Cardiolipin Biosynthesis CL(a-13:0/i-16:0/i-17:0/19:0) (SMP0567925)

Organism: Bos taurus
Category: Metabolite Pathway / Metabolic
Propagated by homology from SMP0440068

Summary
Cardiolipin (CL) is an important component of the inner mitochondrial membrane where it constitutes about 20% of the total lipid composition. It is essential for the optimal function of numerous enzymes that are involved in mitochondrial energy metabolism (Wikipedia). Cardiolipin biosynthesis occurs mainly in the mitochondria, but there also exists an alternative synthesis route for CDP-diacylglycerol that takes place in the endoplasmic reticulum. This second route may supplement this pathway. All membrane-localized enzymes are coloured dark green in the image. First, dihydroxyacetone phosphate (or glycerone phosphate) from glycolysis is used by the cytosolic enzyme glycerol-3-phosphate dehydrogenase [NAD(+)] to synthesize sn-glycerol 3-phosphate. Second, the mitochondrial outer membrane enzyme glycerol-3-phosphate acyltransferase esterifies an acyl-group to the sn-1 position of sn-glycerol 3-phosphate to form 1-acyl-sn-glycerol 3-phosphate (lysophosphatidic acid or LPA). Third, the enzyme 1-acyl-sn-glycerol-3-phosphate acyltransferase converts LPA into phosphatidic acid (PA or 1,2-diacyl-sn-glycerol 3-phosphate) by esterifying an acyl-group to the sn-2 position of the glycerol backbone. PA is then transferred to the inner mitochondrial membrane to continue cardiolipin synthesis. Fourth, magnesium-dependent phosphatidate cytidylyltransferase catalyzes the conversion of PA into CDP-diacylglycerol. Fifth, CDP-diacylglycerol--glycerol-3-phosphate 3-phosphatidyltransferase synthesizes phosphatidylglycerophosphate (PGP). Sixth, phosphatidylglycerophosphatase and protein-tyrosine phosphatase dephosphorylates PGP to form phosphatidylglycerol (PG). Last, cardiolipin synthase catalyzes the synthesis of cardiolipin by transferring a phosphatidyl group from a second CDP-diacylglycerol to PG. It requires a divalent metal cation cofactor.

Reactions among these elements
1. Dihydroxyacetone phosphate + NADH => Glycerol 3-phosphate + NAD; catalyst: Glycerol-3-phosphate dehydrogenase [NAD(+)], cytoplasmic (GPD1)
2. Anteisotridecanoyl-CoA + Glycerol 3-phosphate => Coenzyme A + LysoPA(a-13:0/0:0); catalyst: Glycerol-3-phosphate acyltransferase
3. LysoPA(a-13:0/0:0) + Isohexadecanoyl-CoA => PA(a-13:0/i-16:0) + Coenzyme A; catalyst: 1-Acyl-sn-glycerol-3-phosphate acyltransferase epsilon
4. Cytidine triphosphate + PA(a-13:0/i-16:0) => Pyrophosphate + CDP-DG(a-13:0/i-16:0); catalyst: Phosphatidate cytidylyltransferase 2
5. CDP-DG(a-13:0/i-16:0) + Glycerol 3-phosphate => PGP(a-13:0/i-16:0) + Cytidine monophosphate; catalyst: CDP-diacylglycerol--glycerol-3-phosphate 3-phosphatidyltransferase, mitochondrial

Proteins
Glycerol-3-phosphate dehydrogenase [NAD(+)], cytoplasmic (GPD1, Q5EA88); Glycerol-3-phosphate dehydrogenase [NAD(+)], cytoplasmic (GPD1, Q2HJE6); Phosphatidate cytidylyltransferase 2 (CDS2, A0JNC1); CDP-diacylglycerol--glycerol-3-phosphate 3-phosphatidyltransferase, mitochondrial (PGS1, Q2KJ28); Glycerol-3-phosphate acyltransferase; 1-Acyl-sn-glycerol-3-phosphate acyltransferase epsilon; Phosphatidylglycerophosphatase and protein-tyrosine phosphatase 1; Cardiolipin synthase

Genes in the diagram
GPAM, AGPAT4, PTPMT1, CRLS1

Metabolites
Anteisotridecanoyl-CoA; CDP-DG(a-13:0/i-16:0); Coenzyme A; Cytidine monophosphate; Cytidine triphosphate; Dihydroxyacetone phosphate; Glycerol 3-phosphate; Hydrogen Ion; Isohexadecanoyl-CoA; LysoPA(a-13:0/0:0); NAD; NADH; PA(a-13:0/i-16:0); PG(16:0/16:0); PGP(a-13:0/i-16:0); Phosphate; Pyrophosphate; Water

References
PMID 16305752, PMID 16276094, PMID 19393038